Organism: Mus musculus
Category: Metabolic

Reactions:
1. NADH + Dihydroxyacetone phosphate + Hydrogen Ion => NAD + Glycerol 3-phosphate; catalysed by Glycerol-3-phosphate dehydrogenase [NAD(+)], cytoplasmic (Gpd1)
2. Heneicosanoyl-CoA + Glycerol 3-phosphate => Coenzyme A + LPA(21:0/0:0); catalysed by Glycerol-3-phosphate acyltransferase 1, mitochondrial (Gpam)
3. Transport: LPA(21:0/0:0) [Mitochondrial Outer Membrane] => LPA(21:0/0:0) [Endoplasmic Reticulum Membrane]
4. Anteisotridecanoyl-CoA + LPA(21:0/0:0) => Coenzyme A + PA(21:0/a-13:0); catalysed by 1-acyl-sn-glycerol-3-phosphate acyltransferase beta (Agpat2)
5. Water + PA(21:0/a-13:0) => DG(21:0/a-13:0/0:0) + Phosphate; catalysed by Phosphatidate phosphatase LPIN1 (Lpin1)
6. DG(21:0/a-13:0/0:0) + Isopentadecanoyl-CoA => Coenzyme A + TG(21:0/a-13:0/i-15:0); catalysed by Diacylglycerol O-acyltransferase 1 (Dgat1)

Linked pathways:
Glycolysis via Dihydroxyacetone phosphate

Proteins:
Diacylglycerol O-acyltransferase 1 (Dgat1, Q9Z2A7); Glycerol-3-phosphate acyltransferase 1, mitochondrial (Gpam, Q61586); Phosphatidate phosphatase LPIN1 (Lpin1, Q91ZP3); 1-acyl-sn-glycerol-3-phosphate acyltransferase beta (Agpat2, Q8K3K7); Glycerol-3-phosphate dehydrogenase [NAD(+)], cytoplasmic (Gpd1, P13707)

Metabolites:
Anteisotridecanoyl-CoA; Coenzyme A; DG(21:0/a-13:0/0:0); Dihydroxyacetone phosphate; Glycerol 3-phosphate; Heneicosanoyl-CoA; Hydrogen Ion; Isopentadecanoyl-CoA; LPA(21:0/0:0); NAD; NADH; PA(21:0/a-13:0); Phosphate; TG(21:0/a-13:0/i-15:0); Water

Summary:
A triglyceride (TG, triacylglycerol, TAG, or triacylglyceride) is an ester derived from glycerol and three fatty acids. Triglycerides are the main constituents of body fat in humans and other animals, as well as vegetable fat. They are also present in the blood to enable the bidirectional transference of adipose fat and blood glucose from the liver, and are a major component of human skin oils (Wikipedia). De novo biosynthesis of triglycerides is also known as the phosphatidic acid pathway, and it is mainly associated with the liver and adipose tissue. All membrane-localized enzymes are coloured dark green in the image. First, dihydroxyacetone phosphate (or glycerone phosphate) from glycolysis is used by the cytosolic enzyme glycerol-3-phosphate dehydrogenase [NAD(+)] to synthesize sn-glycerol 3-phosphate. Second, the mitochondrial outer membrane enzyme glycerol-3-phosphate acyltransferase esterifies an acyl-group to the sn-1 position of sn-glycerol 3-phosphate to form 1-acyl-sn-glycerol 3-phosphate (lysophosphatidic acid or LPA). The next three steps are localized to the endoplasmic reticulum membrane. The enzyme 1-acyl-sn-glycerol-3-phosphate acyltransferase converts LPA into phosphatidic acid (1,2-diacyl-sn-glycerol 3-phosphate) by esterifying an acyl-group to the sn-2 position of the glycerol backbone. Next, magnesium-dependent phosphatidate phosphatase catalyzes the conversion of phosphatidic acid into diacylglycerol. Last, the enzyme diacylglycerol O-acyltransferase synthesizes triacylglycerol from diacylglycerol and a fatty acyl-CoA.

Pathway: De Novo Triacylglycerol Biosynthesis TG(21:0/a-13:0/i-15:0) (SMP0102303, PW103343)